A KEGG organism pathway
Organism: Synechococcus sp. PCC 6312 (Prokaryotes > Bacteria > Cyanobacteriota > Synechococcus)
The steps and any description are KEGG's general ones. This genome's genes are matched to them by orthology.

## Reactions
  Acetyl-CoA => Malonyl-CoA. ATP + Acetyl-CoA + HCO3- <=> ADP + Orthophosphate + Malonyl-CoA (R00742, EC 6.4.1.2). Catalysed by acetyl-CoA carboxylase, biotin carboxylase subunit: Syn6312_1221; acetyl-CoA carboxylase carboxyl transferase subunit alpha: Syn6312_1510; acetyl-CoA carboxylase carboxyl transferase subunit beta: Syn6312_3409; acetyl-CoA carboxylase biotin carboxyl carrier protein: Syn6312_3418.
  Succinate <=> Fumarate. Quinone + Succinate <=> Hydroquinone + Fumarate (R02164, EC 1.3.5.1). Catalysed by succinate dehydrogenase flavoprotein subunit: Syn6312_0212; succinate dehydrogenase iron-sulfur subunit: Syn6312_2273; succinate dehydrogenase cytochrome b subunit: Syn6312_0950.
  Fumarate <=> (S)-Malate. (S)-Malate <=> Fumarate + H2O (R01082, EC 4.2.1.2). Catalysed by fumarate hydratase, class II: Syn6312_2346.
  Pyruvate => Phosphoenolpyruvate. ATP + Pyruvate + H2O <=> AMP + Phosphoenolpyruvate + Orthophosphate (R00199, EC 2.7.9.2). Catalysed by pyruvate, water dikinase: Syn6312_3435, Syn6312_2968, Syn6312_1595.
  Phosphoenolpyruvate => Oxaloacetate. Orthophosphate + Oxaloacetate <=> H2O + Phosphoenolpyruvate + CO2 (R00345, EC 4.1.1.31). Catalysed by phosphoenolpyruvate carboxylase: Syn6312_0592.
  Oxaloacetate => (S)-Malate. (S)-Malate + NAD+ <=> Oxaloacetate + NADH + H+ (R00342, EC 1.1.1.37). Catalysed by malate dehydrogenase: Syn6312_0208.
  Isocitrate => cis-Aconitate. Isocitrate <=> cis-Aconitate + H2O (R01900, EC 4.2.1.3). Catalysed by aconitate hydratase 2 / 2-methylisocitrate dehydratase: Syn6312_2992.
  cis-Aconitate => Citrate. Citrate <=> cis-Aconitate + H2O (R01325, EC 4.2.1.3). Catalysed by aconitate hydratase 2 / 2-methylisocitrate dehydratase: Syn6312_2992.
  10-Formyltetrahydrofolate => 5,10-Methenyltetrahydrofolate. 5,10-Methenyltetrahydrofolate + H2O <=> 10-Formyltetrahydrofolate + H+ (R01655, EC 3.5.4.9). Catalysed by methylenetetrahydrofolate dehydrogenase (NADP+) / methenyltetrahydrofolate cyclohydrolase: Syn6312_0962.
  5,10-Methenyltetrahydrofolate => 5,10-Methylenetetrahydrofolate. 5,10-Methylenetetrahydrofolate + NADP+ <=> 5,10-Methenyltetrahydrofolate + NADPH (R01220, EC 1.5.1.5). Catalysed by methylenetetrahydrofolate dehydrogenase (NADP+) / methenyltetrahydrofolate cyclohydrolase: Syn6312_0962.
  5,10-Methylenetetrahydrofolate => 5-Methyltetrahydrofolate. 5-Methyltetrahydrofolate + NAD+ <=> 5,10-Methylenetetrahydrofolate + NADH + H+ (R07168, EC 1.5.1.54). Catalysed by methylenetetrahydrofolate reductase (NADH): Syn6312_3002.
  Acetyl phosphate <=> Acetate. ATP + Acetate <=> ADP + Acetyl phosphate (R00315, EC 2.7.2.1). Catalysed by acetate kinase: Syn6312_2616.
  Acetate => Acetyl-CoA. ATP + Acetate + CoA <=> AMP + Diphosphate + Acetyl-CoA (R00235, EC 6.2.1.1). Catalysed by acetyl-CoA synthetase: Syn6312_2464.

This pathway is Carbon fixation pathways in prokaryotes - Synechococcus sp. PCC 6312.
KEGG pathway syne00720
Class: Metabolism > Energy metabolism
